Lysine biosynthesis in an organism or community that the file does not name
Subsystem of . (ModelSEED/MicrobiomeNotebooks), a genome-scale metabolic model of an organism or community that the file does not name. It holds 14 reactions and 8 genes.
The model file names no subsystems; reactions are grouped by the subsystem or pathway that their identifiers have in BiGG, VMH, KEGG or MetaCyc, so a group may be only a fragment of its pathway.

reaction | equation | compartment | EC | gene rule | PMID
rxn40037_c0: L-aspartate-4-semialdehyde hydro-lyase [adding pyruvate and cyclizing; (2S,4S)-4-hydroxy-2,3,4,5-tetrahydrodipicolinate-forming] | Pyruvate + L-Aspartate4-semialdehyde → H2O + H+ + (2S,4S)-4-Hydroxy-2,3,4,5-tetrahydrodipicolinate | cytosol | 4.3.3.7 | BGDBBA_11310 | -
rxn39452_c0: 2,3,4,5-tetrahydrodipicolinate:NADP+ 4-oxidoreductase | H2O + NADP + tetrahydrodipicolinate ⇌ NADPH + H+ + (2S,4S)-4-Hydroxy-2,3,4,5-tetrahydrodipicolinate | cytosol | - | BGDBBA_11305 | -
rxn39451_c0: 2,3,4,5-tetrahydrodipicolinate:NAD+ 4-oxidoreductase | H2O + NAD + tetrahydrodipicolinate ⇌ NADH + H+ + (2S,4S)-4-Hydroxy-2,3,4,5-tetrahydrodipicolinate | cytosol | 1.17.1.8 | BGDBBA_11305 | -
rxn01974_c0: LL-2,6-Diaminoheptanedioate 2-epimerase | LL-2,6-Diaminopimelate ⇌ meso-2,6-Diaminopimelate | cytosol | 5.1.1.7 | BGDBBA_11890 | -
rxn02011_c0: UDP-N-acetylmuramoyl-L-alanyl-D-glutamate:(L)-meso-2,6-diaminoheptanedioate gamma-ligase (ADP-forming) | ATP + meso-2,6-Diaminopimelate + UDP-N-acetylmuramoyl-L-alanyl-D-glutamate → ADP + Phosphate + H+ + UDP-N-acetylmuramoyl-L-alanyl-D-gamma-glutamyl-meso-2-6-diaminopimelate | cytosol | 6.3.2.13 | BGDBBA_08035 | -
rxn03164_c0: UDP-N-acetylmuramoyl-L-alanyl-D-glutamyl-meso-2,6-diaminoheptanedioate:D-alanyl-D-alanine ligase(ADP-forming) | ATP + Ala-Ala + UDP-N-acetylmuramoyl-L-alanyl-D-gamma-glutamyl-meso-2-6-diaminopimelate → ADP + Phosphate + H+ + UDP-N-acetylmuramoyl-L-alanyl-D-glutamyl-6-carboxy-L-lysyl-D-alanyl- D-alanine | cytosol | 6.3.2.10, 6.3.2.15 | BGDBBA_07450 | -
rxn01991_c0: meso-2,6-diaminoheptanedioate:NADP+ oxidoreductase (deaminating) | H2O + NADP + meso-2,6-Diaminopimelate ⇌ NADPH + NH3 + H+ + L-2-Amino-6-oxopimelate | cytosol | 1.4.1.16 | BGDBBA_05360 | -
rxn03012_c0: rxn03012 | L-2-Amino-6-oxopimelate → H2O + H+ + tetrahydrodipicolinate | cytosol | 3.5.99.- | - | -
rxn02929_c0: 2,3,4,5-Tetrahydrodipicolinate:NADP+ oxidoreductase | NADP + tetrahydrodipicolinate ⇌ NADPH + H+ + Dihydrodipicolinate | cytosol | 1.3.1.26 | BGDBBA_11305 | -
rxn03030_c0: Acetyl-CoA:L-2,3,4,5-tetrahydrodipicolinate N2-acetyltransferase | H2O + Acetyl-CoA + tetrahydrodipicolinate → CoA + L-2-Acetamido-6-oxopimelate | cytosol | 2.3.1.89 | - | -
rxn03086_c0: Acetyl-L,L-diaminopimelate aminotransferase | L-2-Acetamido-6-oxopimelate + L-Glutamate → N-acetyl-LL-2,6-diaminopimelate + 2-Oxoglutarate | cytosol | 2.6.1.- | - | -
rxn07441_c0: LL-2,6-diaminoheptanedioate:2-oxoglutarate aminotransferase | 2-Oxoglutarate + LL-2,6-Diaminopimelate → H2O + L-Glutamate + H+ + tetrahydrodipicolinate | cytosol | 2.6.1.83 | BGDBBA_11885 | -
rxn01972_c0: N6-Acetyl-LL-2,6-diaminoheptanedioate amidohydrolase | H2O + N-acetyl-LL-2,6-diaminopimelate → Acetate + LL-2,6-Diaminopimelate | cytosol | 3.5.1.47 | - | -
rxn00313_c0: meso-2,6-diaminoheptanedioate carboxy-lyase (L-lysine-forming) | H+ + meso-2,6-Diaminopimelate → CO2 + L-Lysine | cytosol | 4.1.1.20 | BGDBBA_02510 | -